One subsystem of AGORA2 Streptococcus mutans R221, a genome-scale metabolic model of Streptococcus mutans R221, version 2.01: 6 reactions and 3 genes.

- 4-(cytidine 5-diphospho)-2-C-methyl-D-erythritol + ATP → 2-phospho-4-(cytidine 5-diphospho)-2-C-methyl-D-erythritol + ADP + proton in the cytosol. 4-(cytidine 5-diphospho)-2-C-methyl-D-erythritol kinase (EC 2.7.1.148), encoded by SMU107_RS03790.
- Farnesyl diphosphate + 3 Isopentenyl diphosphate → all-trans-Hexaprenyl diphosphate + 3 Diphosphate in the cytosol. Hexaprenyl-pyrophosphate-synthase (EC 2.5.1.83), no gene assigned.
- all-trans-Hexaprenyl diphosphate + Isopentenyl diphosphate → all-trans-Heptaprenyl diphosphate + Diphosphate in the cytosol. trans-hexaprenyltranstransferase (EC 2.5.1.30), no gene assigned.
- all-trans-Heptaprenyl diphosphate + Isopentenyl diphosphate → all-trans-Octaprenyl diphosphate + Diphosphate in the cytosol. all-trans-Heptaprenyltransferase (EC 2.5.1.90), no gene assigned.
- Dimethylallyl diphosphate + Leachianone G ⇌ Diphosphate + Sophoraflavanone G in the cytosol. dimethylallyl-diphosphate:leachianone-G 2-dimethylallyltransferase, encoded by SMU107_RS03480.
- Water + O2 + Prenyl-L-cysteine → L-cysteine + Hydrogen peroxide + Prenal in the cytosol. S-prenyl-L-cysteine:oxygen oxidoreductase, encoded by WP_002268584.1.

Genes: SMU107_RS03790, SMU107_RS03480, WP_002268584.1

Subsystem: Terpenoid backbone biosynthesis